One subsystem of Path2Models BMID000000142545, a genome-scale metabolic model of Streptococcus pneumoniae serotype 3 (strain OXC141): 62 reactions and 45 genes.
The model assigns no subsystems; reactions are grouped by the KEGG pathway of their KEGG reaction, so a group may be only a fragment of its pathway. Arrows are two-way because the pipeline did not curate directions.

- UDP + ADP <-> ATP + UMP(2-) in the intracellular. ATP:UMP phosphotransferase (EC 2.7.4.14, 2.7.4.22, 2.7.4.25, 2.7.4.4), encoded by SPNOXC_08480 or SPNOXC_14070.
- uracil + 5-phosphoribosyl diphosphate <-> diphosphate(3-) + UMP(2-) in the intracellular. UMP:diphosphate phospho-alpha-D-ribosyltransferase (EC 2.4.2.9), encoded by SPNOXC_06750 or SPNOXC_11430.
- orotate + 5-phosphoribosyl diphosphate <-> diphosphate(3-) + orotidine 5'-phosphate(3-) in the intracellular. Orotidine-5'-phosphate:diphosphate phospho-alpha-D-ribosyl-transferase (EC 2.4.2.10), encoded by SPNOXC_06350.
- H(+) + orotidine 5'-phosphate(3-) <-> CO(2) + UMP(2-) in the intracellular. orotidine-5'-phosphate carboxy-lyase (UMP-forming) (EC 4.1.1.23), encoded by SPNOXC_06340.
- H(+) + ADP + UMP(2-) <-> uridine + ATP in the intracellular. ATP:uridine 5'-phosphotransferase (EC 2.7.1.48), encoded by SPNOXC_10830.
- 2 H(+) + UDP + UMP(2-) <-> UTP (3-) + uridine in the intracellular. UTP:uridine 5'-phosphotransferase (EC 2.7.1.48), encoded by SPNOXC_10830.
- H(+) + uridine + GTP <-> H(+) + GDP(2-) + UMP(2-) in the intracellular. GTP:uridine 5'-phosphotransferase (EC 2.7.1.48), encoded by SPNOXC_10830.
- H(+) + cytidine + GTP <-> H(+) + GDP(2-) + CMP in the intracellular. GTP:cytidine 5'-phosphotransferase (EC 2.7.1.-, 2.7.1.48), encoded by SPNOXC_10830.
- 2 H(+) + UMP(2-) + IDP <-> uridine + ITP(3-) in the intracellular. ITP:uridine 5'-phosphotransferase (EC 2.7.1.48), encoded by SPNOXC_10830.
- 2 H(+) + CMP + IDP <-> cytidine + ITP(3-) in the intracellular. ITP:cytidine 5'-phosphotransferase (EC 2.7.1.48), encoded by SPNOXC_10830.
- H(+) + CMP + ADP <-> ATP + cytidine in the intracellular. ATP:cytidine 5'-phosphotransferase (EC 2.7.1.-, 2.7.1.48, 2.7.1.76), encoded by SPNOXC_10830.
- 2 H(+) + UDP + CMP <-> UTP (3-) + cytidine in the intracellular. UTP:cytidine 5'-phosphotransferase (EC 2.7.1.48), encoded by SPNOXC_10830.
- H(+) + CMP + dADP <-> dATP + cytidine in the intracellular. dATP:cytidine 5'-phosphotransferase (EC 2.7.1.48), encoded by SPNOXC_10830.
- 2 H(+) + CMP + dGDP <-> cytidine + dGTP(3-) in the intracellular. dGTP:cytidine 5'-phosphotransferase (EC 2.7.1.48), encoded by SPNOXC_10830.
- 2 H(+) + dTDP + CMP <-> cytidine + dTTP(3-) in the intracellular. dTTP:cytidine 5'-phosphotransferase (EC 2.7.1.48), encoded by SPNOXC_10830.
- 2 H(+) + CMP + dCDP <-> cytidine + dCTP(3-) in the intracellular. dCTP:cytidine 5'-phosphotransferase (EC 2.7.1.48), encoded by SPNOXC_10830.
- 2 H(+) + CMP + dUDP <-> cytidine + dUTP(3-) in the intracellular. dUTP:cytidine 5'-phosphotransferase (EC 2.7.1.48), encoded by SPNOXC_10830.
- H(+) + H2O + cytidine <-> NH4(+) + uridine in the intracellular. Cytidine aminohydrolase (EC 3.5.4.5), encoded by SPNOXC_07560.
- 2 H(+) + CTP(3-) + ADP + phosphate <-> UTP (3-) + NH4(+) + ATP in the intracellular. UTP:ammonia ligase (ADP-forming) (EC 6.3.4.2), encoded by SPNOXC_04600.
- H(+) + H2O + dCMP(2-) <-> NH4(+) + dUMP in the intracellular. dCMP aminohydrolase (EC 3.5.4.12, 3.5.4.14), encoded by SPNOXC_06740.
- H2O + dUTP(3-) <-> H(+) + diphosphate(3-) + dUMP in the intracellular. dUTP nucleotidohydrolase (EC 3.6.1.19, 3.6.1.23), encoded by SPNOXC_00640 or SPNOXC_16510.
- dUDP + ADP <-> dUMP + ATP in the intracellular. ATP:dUMP phosphotransferase (EC 2.7.4.14, 2.7.4.22, 2.7.4.25, 2.7.4.4, 2.7.4.9, 2.7.4.-), encoded by SPNOXC_08390.
- H(+) + dUMP + ADP <-> ATP + 2'-deoxyuridine in the intracellular. ATP:deoxyuridine 5'-phosphotransferase (EC 2.7.1.21, 2.7.1.76), encoded by SPNOXC_09170.
- H(+) + H2O + 2'-deoxycytidine <-> NH4(+) + 2'-deoxyuridine in the intracellular. Deoxycytidine aminohydrolase (EC 3.5.4.14, 3.5.4.5), encoded by SPNOXC_07560.
- 2'-deoxyuridine + phosphate <-> uracil + 2-deoxy-alpha-D-ribose 1-phosphate(2-) in the intracellular. deoxyuridine:orthophosphate 2-deoxy-D-ribosyltransferase (EC 2.4.2.1, 2.4.2.2, 2.4.2.23, 2.4.2.4), encoded by SPNOXC_07460 or SPNOXC_07480.
- (6R)-5,10-methylenetetrahydrofolate + dUMP <-> dTMP + dihydrofolate(2-) in the intracellular. 5,10-Methylenetetrahydrofolate:dUMP C-methyltransferase (EC 2.1.1.45), encoded by SPNOXC_06140.
- dTDP + ADP <-> dTMP + ATP in the intracellular. ATP:dTMP phosphotransferase (EC 2.7.4.12, 2.7.4.9), encoded by SPNOXC_08390.
- H(+) + dTMP + ADP <-> ATP + thymidine in the intracellular. ATP:thymidine 5'-phosphotransferase (EC 2.7.1.21), encoded by SPNOXC_09170.
- diphosphate(3-) + A 3'-phosphopolynucleotide <-> UTP (3-) + A 3'-phosphopolynucleotide in the intracellular. UTP:RNA uridylyltransferase (EC 2.7.7.48, 2.7.7.52, 2.7.7.6), encoded by SPNOXC_02570 or SPNOXC_04590 or SPNOXC_15290 or SPNOXC_17200 or SPNOXC_17210.
- UDP + A 3'-phosphopolynucleotide <-> A 3'-phosphopolynucleotide + phosphate in the intracellular. polyribonucleotide:phosphate uridylyltransferase (EC 2.7.7.8), encoded by SPNOXC_05390.
- A 3'-phosphopolynucleotide + CTP(3-) <-> diphosphate(3-) + A 3'-phosphopolynucleotide in the intracellular. CTP:RNA cytidylyltransferase (DNA-directed) (EC 2.7.7.48, 2.7.7.6), encoded by SPNOXC_02570 or SPNOXC_04590 or SPNOXC_15290 or SPNOXC_17200 or SPNOXC_17210.
- CDP + A 3'-phosphopolynucleotide <-> A 3'-phosphopolynucleotide + phosphate in the intracellular. polyribonucleotide:phosphate cytidylyltransferase (EC 2.7.7.8), encoded by SPNOXC_05390.
- diphosphate(3-) + DNA <-> dCTP(3-) + DNA in the intracellular. Deoxycytidine triphosphate:DNA deoxynucleotidyltransferase (DNA-directed) (EC 2.7.7.7), encoded by SPNOXC_00020 or SPNOXC_00190 or SPNOXC_00720 or SPNOXC_02920 or SPNOXC_06920 or SPNOXC_07760 or SPNOXC_08030 or SPNOXC_08400 or SPNOXC_08940.
- 2 H(+) + dCDP + UMP(2-) <-> uridine + dCTP(3-) in the intracellular. dCTP:uridine 5'-phosphotransferase (EC 2.7.1.48), encoded by SPNOXC_10830.
- thioredoxin + CTP(3-) <-> thioredoxin disulfide + H2O + dCTP(3-) in the intracellular. 2'-Deoxyuridine 5'-triphosphate:oxydized-thioredoxin 2'-oxidoreductase (EC 1.17.4.2), encoded by SPNOXC_02260.
- H(+) + ATP + dCDP <-> dCTP(3-) + ADP in the intracellular. ATP:dCDP phosphotransferase (EC 2.7.4.6), encoded by SPNOXC_17190.
- thioredoxin + UDP <-> thioredoxin disulfide + H2O + dUDP in the intracellular. 2'-Deoxyuridine 5'-diphosphate:oxidized-thioredoxin 2'-oxidoreductase (EC 1.17.4.1), encoded by SPNOXC_10600 or SPNOXC_10610.
- 2 H(+) + dUDP + UMP(2-) <-> uridine + dUTP(3-) in the intracellular. dUTP:uridine 5'-phosphotransferase (EC 2.7.1.48), encoded by SPNOXC_10830.
- thioredoxin disulfide + H2O + dUTP(3-) <-> UTP (3-) + thioredoxin in the intracellular. 2'-Deoxyuridine 5'-triphosphate:oxydized-thioredoxin 2'-oxidoreductase (EC 1.17.4.2), encoded by SPNOXC_02260.
- H(+) + thioredoxin disulfide + NADPH <-> thioredoxin + NADP(+) in the intracellular. NADPH:oxidized-thioredoxin oxidoreductase (EC 1.6.4.5, 1.8.1.9), encoded by SPNOXC_12810 or SPNOXC_13720.
- thioredoxin + CDP <-> thioredoxin disulfide + H2O + dCDP in the intracellular. 2'-Deoxycytidine diphosphate:oxidized-thioredoxin 2'-oxidoreductase (EC 1.17.4.1), encoded by SPNOXC_10600 or SPNOXC_10610.
- dCDP + ADP <-> dCMP(2-) + ATP in the intracellular. ATP:dCMP phosphotransferase (EC 2.7.4.14, 2.7.4.25, 2.7.4.-), encoded by SPNOXC_14070.
- H2O + dCDP <-> H(+) + dCMP(2-) + phosphate in the intracellular. dCDP nucleotidohydrolase (EC 3.6.1.12, 3.6.1.15, 3.6.1.19, 3.6.1.6, 3.6.1.9), encoded by SPNOXC_14070.
- H(+) + UDP + ATP <-> UTP (3-) + ADP in the intracellular. ATP:UDP phosphotransferase (EC 2.7.4.6), encoded by SPNOXC_17190.
- 2 H(+) + CTP(3-) + ADP + L-glutamate + phosphate <-> UTP (3-) + H2O + ATP + L-glutamine zwitterion in the intracellular. UTP:L-glutamine amido-ligase (ADP-forming) (EC 6.3.4.2), encoded by SPNOXC_04600.
- H2O + 2 ATP + L-glutamine zwitterion + bicarbonate <-> 2 H(+) + carbamoyl phosphate(2-) + 2 ADP + L-glutamate + phosphate in the intracellular. hydrogen-carbonate:L-glutamine amido-ligase (ADP-forming, carbamate-phosphorylating) (EC 6.3.5.5), encoded by SPNOXC_11400 or SPNOXC_11410.
- H(+) + N-carbamoyl-L-aspartate(2-) + phosphate <-> carbamoyl phosphate(2-) + L-aspartate(1-) in the intracellular. carbamoyl-phosphate:L-aspartate carbamoyltransferase (EC 2.1.3.2), encoded by SPNOXC_11420.
- H(+) + diphosphate(3-) + UMP(2-) <-> UTP (3-) + H2O in the intracellular. Uridine triphosphate pyrophosphohydrolase (EC 3.1.3.31, 3.1.4.1, 3.6.1.19, 3.6.1.23, 3.6.1.8, 3.6.1.9), encoded by SPNOXC_16510.
- H(+) + ATP + dUDP <-> dUTP(3-) + ADP in the intracellular. ATP:dUDP phosphotransferase (EC 2.7.4.6), encoded by SPNOXC_17190.
- H(+) + dADP + UMP(2-) <-> dATP + uridine in the intracellular. dATP:uridine 5'-phosphotransferase (EC 2.7.1.48), encoded by SPNOXC_10830.
- 2 H(+) + dGDP + UMP(2-) <-> uridine + dGTP(3-) in the intracellular. dGTP:uridine 5'-phosphotransferase (EC 2.7.1.48), encoded by SPNOXC_10830.
- 2 H(+) + dTDP + UMP(2-) <-> uridine + dTTP(3-) in the intracellular. dTTP:uridine 5'-phosphotransferase (EC 2.7.1.48), encoded by SPNOXC_10830.
- diphosphate(3-) + DNA <-> dTTP(3-) + DNA in the intracellular. deoxythymidine triphosphate:DNA deoxynucleotidyltransferase (DNA-directed) (EC 2.7.7.7), encoded by SPNOXC_00020 or SPNOXC_00190 or SPNOXC_00720 or SPNOXC_02920 or SPNOXC_06920 or SPNOXC_07760 or SPNOXC_08030 or SPNOXC_08400 or SPNOXC_08940.
- H(+) + dTDP + ATP <-> dTTP(3-) + ADP in the intracellular. ATP:dTDP phosphotransferase (EC 2.7.4.6), encoded by SPNOXC_17190.
- cytidine + phosphate <-> alpha-D-ribose 1-phosphate(2-) + cytosine in the intracellular. Cytidine:orthophosphate alpha-D-ribosyltransferase (EC 2.4.2.2), encoded by SPNOXC_07540.
- H2O + cytidine <-> beta-D-ribose + cytosine in the intracellular. Cytidine ribohydrolase (EC 3.2.2.1, 3.2.2.3, 3.2.2.8), encoded by SPNOXC_07540.
- orotate + succinate(2-) <-> (S)-dihydroorotate + fumarate(2-) in the intracellular. (S)-dihydroorotate:fumarate oxidoreductase (EC 1.3.98.1), encoded by SPNOXC_06910 or SPNOXC_08660.
- H2O + (S)-dihydroorotate <-> H(+) + N-carbamoyl-L-aspartate(2-) in the intracellular. (S)-dihydroorotate amidohydrolase (EC 3.5.2.3), encoded by SPNOXC_10500.
- orotate + a quinol <-> a quinone + (S)-dihydroorotate in the intracellular. (S)-dihydroorotate:quinone oxidoreductase (EC 1.3.5.2), encoded by SPNOXC_06910 or SPNOXC_08660.
- H(+) + NADH(2-) + orotate <-> (S)-dihydroorotate + NAD(+) in the intracellular. (S)-dihydroorotate:NAD+ oxidoreductase (EC 1.3.1.14, 1.3.3.2, 1.3.99.11), encoded by SPNOXC_06910 or SPNOXC_08660.
- H(+) + CDP + ATP <-> CTP(3-) + ADP in the intracellular. ATP:CDP phosphotransferase (EC 2.7.4.3, 2.7.4.6), encoded by SPNOXC_17190.
- CDP + ADP <-> ATP + CMP in the intracellular. ATP:CMP phosphotransferase (EC 2.7.4.14, 2.7.4.25, 2.7.4.3), encoded by SPNOXC_14070.

Genes: SPNOXC_10600, SPNOXC_10610, SPNOXC_08480, SPNOXC_14070, SPNOXC_11400, SPNOXC_11410, SPNOXC_11420, SPNOXC_10500, SPNOXC_06910, SPNOXC_08660, SPNOXC_06350, SPNOXC_05390, SPNOXC_02570, SPNOXC_04590, SPNOXC_15290, SPNOXC_17200, SPNOXC_17210, SPNOXC_17190, SPNOXC_04600, SPNOXC_06750, SPNOXC_11430, SPNOXC_10830, SPNOXC_07560, SPNOXC_07540, SPNOXC_12810, SPNOXC_13720, SPNOXC_02260, SPNOXC_00020, SPNOXC_00190, SPNOXC_00720, SPNOXC_02920, SPNOXC_06920, SPNOXC_07760, SPNOXC_08030, SPNOXC_08400, SPNOXC_08940, SPNOXC_06740, SPNOXC_00640, SPNOXC_16510, SPNOXC_08390, SPNOXC_09170, SPNOXC_07460, SPNOXC_07480, SPNOXC_06140, SPNOXC_06340

Subsystem: Pyrimidine metabolism